One subsystem of Path2Models BMID000000140337, a genome-scale metabolic model of Paracoccus denitrificans (strain Pd 1222): 7 reactions and 23 genes.
The model assigns no subsystems; reactions are grouped by the KEGG pathway of their KEGG reaction, so a group may be only a fragment of its pathway. Arrows are two-way because the pipeline did not curate directions.

1. ATP:(R)-glycerate 3-phosphotransferase, EC 2.7.1.31
   H(+) + 3-phospho-D-glycerate + ADP ⇌ D-glycerate + ATP  (intracellular)
   Genes: Pden_4561 or MetaCyc_GCVQ_4604_MONOMER

2. D-Glyceraldehyde:NAD+ oxidoreductase, EC 1.2.1.3
   H2O + D-glyceraldehyde + NAD(+) ⇌ 2 H(+) + NADH(2-) + D-glycerate  (intracellular)
   Genes: Pden_1051 or Pden_1054 or Pden_1254 or Pden_2366 or Pden_2755 or Pden_3898 or Pden_4971 or MetaCyc_GCVQ_3941_MONOMER or MetaCyc_GCVQ_1066_MONOMER or MetaCyc_GCVQ_1068_MONOMER or MetaCyc_GCVQ_2406_MONOMER

3. acyl-CoA:1-acyl-sn-glycerol-3-phosphate 2-O-acyltransferase, EC 2.3.1.51
   a 1,2-diacylglycerol-3-phosphate + CoA ⇌ 1-acyl-sn-glycerol 3-phosphate + acyl-CoA  (intracellular)
   Genes: Pden_2015 or Pden_4507

4. acyl-CoA:sn-glycerol-3-phosphate 1-O-acyltransferase, EC 2.3.1.15
   CoA + 1-acyl-sn-glycerol 3-phosphate ⇌ acyl-CoA + sn-glycerol 3-phosphate(2-)  (intracellular)
   Genes: Pden_1860 or Pden_2553 or MetaCyc_GCVQ_1886_MONOMER

5. ATP:glycerol 3-phosphotransferase, EC 2.7.1.30
   H(+) + sn-glycerol 3-phosphate(2-) + ADP ⇌ ATP + alditol  (intracellular)
   Genes: Pden_2618 or Pden_4386 or MetaCyc_GCVQ_4429_MONOMER or MetaCyc_GCVQ_2659_MONOMER

6. sn-glycerol-3-phosphate phosphohydrolase, EC 3.1.3.21
   H2O + sn-glycerol 3-phosphate(2-) ⇌ alditol + phosphate  (intracellular)
   Genes: Pden_2618 or Pden_4386

7. ATP:1,2-diacylglycerol 3-phosphotransferase, EC 2.7.1.107
   H(+) + a 1,2-diacylglycerol-3-phosphate + ADP ⇌ ATP + 1,2-diacyl-sn-glycerol  (intracellular)
   Genes: MetaCyc_GCVQ_2421_MONOMER

Genes: Pden_4561, MetaCyc_GCVQ_4604_MONOMER, Pden_2015, Pden_4507, Pden_1860, Pden_2553, MetaCyc_GCVQ_1886_MONOMER, Pden_2618, Pden_4386, MetaCyc_GCVQ_4429_MONOMER, MetaCyc_GCVQ_2659_MONOMER, Pden_1051, Pden_1054, Pden_1254, Pden_2366, Pden_2755, Pden_3898, Pden_4971, MetaCyc_GCVQ_3941_MONOMER, MetaCyc_GCVQ_1066_MONOMER, MetaCyc_GCVQ_1068_MONOMER, MetaCyc_GCVQ_2406_MONOMER, MetaCyc_GCVQ_2421_MONOMER

Subsystem: Glycerolipid metabolism